A KEGG organism pathway
Organism: Sphingomonas daechungensis (Prokaryotes > Bacteria > Alphaproteobacteria > Sphingomonas)
The steps and any description are KEGG's general ones. This genome's genes are matched to them by orthology.
Only part of this genome's gene assignments is listed here. (part 1 of 4)

Reaction sequence 1 (genes listed for only part of it):
1. Geranylgeranyl diphosphate <=> Prephytoene diphosphate. 2 Geranylgeranyl diphosphate <=> Diphosphate + Prephytoene diphosphate (R02065, EC 2.5.1.32). Catalysed by 15-cis-phytoene synthase: H9L15_14565.
2. Prephytoene diphosphate <=> 15-cis-Phytoene. Prephytoene diphosphate <=> Diphosphate + 15-cis-Phytoene (R04218, EC 2.5.1.32). Catalysed by 15-cis-phytoene synthase: H9L15_14565.
3. 15-cis-Phytoene <=> 15,9'-dicis-Phytofluene. Reaction R09653.
4. 15,9'-dicis-Phytofluene <=> 9,15,9'-tricis-zeta-Carotene. Reaction R09654.
5. 9,15,9'-tricis-zeta-Carotene <=> 9,9'-dicis-zeta-Carotene. Reaction R09655.
6. 9,9'-dicis-zeta-Carotene <=> 7,9,9'-tricis-Neurosporene. Reaction R09656.
7. 7,9,9'-tricis-Neurosporene <=> 7,9,7',9'-tetracis-Lycopene. Reaction R09658.
8. 7,9,7',9'-tetracis-Lycopene <=> Lycopene. Reaction R07512.
9. From the product of step 2: 15-cis-Phytoene <=> all-trans-Phytofluene. 15-cis-Phytoene + Acceptor <=> all-trans-Phytofluene + Reduced acceptor (R09692, EC 1.3.99.28, 1.3.99.29, 1.3.99.31). Catalysed by phytoene desaturase: H9L15_14560.
10. all-trans-Phytofluene <=> all-trans-zeta-Carotene. all-trans-Phytofluene + Acceptor <=> all-trans-zeta-Carotene + Reduced acceptor (R04787, EC 1.3.99.28, 1.3.99.29, 1.3.99.31). Catalysed by phytoene desaturase: H9L15_14560.
11. all-trans-zeta-Carotene <=> all-trans-Neurosporene. all-trans-zeta-Carotene + Reduced acceptor + Oxygen <=> all-trans-Neurosporene + 2 H2O + Acceptor (R04798, EC 1.3.99.26, 1.3.99.28, 1.3.99.31). Catalysed by phytoene desaturase: H9L15_14560.
12. all-trans-Neurosporene <=> Lycopene. all-trans-Neurosporene + Reduced acceptor + Oxygen <=> Lycopene + Acceptor + 2 H2O (R04800, EC 1.3.99.26, 1.3.99.31). Catalysed by phytoene desaturase: H9L15_14560.

Reaction sequence 2:
1. L-Glutamate <=> N-Acetyl-L-glutamate. Acetyl-CoA + L-Glutamate <=> CoA + N-Acetyl-L-glutamate (R00259, EC 2.3.1.1). Catalysed by glutamate N-acetyltransferase / amino-acid N-acetyltransferase: argJ (H9L15_03300).
2. N-Acetyl-L-glutamate <=> N-Acetyl-L-glutamate 5-phosphate. ATP + N-Acetyl-L-glutamate <=> ADP + N-Acetyl-L-glutamate 5-phosphate (R02649, EC 2.7.2.8). Catalysed by acetylglutamate kinase: argB (H9L15_03305).
3. N-Acetyl-L-glutamate 5-phosphate <=> N-Acetyl-L-glutamate 5-semialdehyde. N-Acetyl-L-glutamate 5-semialdehyde + Orthophosphate + NADP+ <=> N-Acetyl-L-glutamate 5-phosphate + NADPH + H+ (R03443, EC 1.2.1.38). Catalysed by N-acetyl-gamma-glutamyl-phosphate reductase: argC (H9L15_03295).
4. N-Acetyl-L-glutamate 5-semialdehyde <=> N-Acetylornithine. N-Acetylornithine + 2-Oxoglutarate <=> N-Acetyl-L-glutamate 5-semialdehyde + L-Glutamate (R02283, EC 2.6.1.11). Catalysed by acetylornithine/N-succinyldiaminopimelate aminotransferase: H9L15_00160.
5. N-Acetylornithine <=> L-Ornithine. N-Acetylornithine + L-Glutamate <=> L-Ornithine + N-Acetyl-L-glutamate (R02282, EC 2.3.1.35). Catalysed by glutamate N-acetyltransferase / amino-acid N-acetyltransferase: argJ.

Reaction sequence 3:
1. Pyruvate + Thiamin diphosphate => 2-(alpha-Hydroxyethyl)thiamine diphosphate. Pyruvate + Thiamin diphosphate <=> 2-(alpha-Hydroxyethyl)thiamine diphosphate + CO2 (R00014, EC 1.2.4.1, 2.2.1.6). Catalysed by pyruvate dehydrogenase E1 component subunit alpha: pdhA (H9L15_10845); pyruvate dehydrogenase E1 component subunit beta: H9L15_10840; acetolactate synthase I/II/III large subunit: H9L15_01025, H9L15_13885; acetolactate synthase II small subunit: H9L15_01030.
2. 2-(alpha-Hydroxyethyl)thiamine diphosphate + Enzyme N6-(lipoyl)lysine <=> [Dihydrolipoyllysine-residue acetyltransferase] S-acetyldihydrolipoyllysine + Thiamin diphosphate (R03270, EC 1.2.4.1). Catalysed by pyruvate dehydrogenase E1 component subunit alpha: pdhA; pyruvate dehydrogenase E1 component subunit beta: H9L15_10840.
3. [Dihydrolipoyllysine-residue acetyltransferase] S-acetyldihydrolipoyllysine => Acetyl-CoA + Enzyme N6-(dihydrolipoyl)lysine. Acetyl-CoA + Enzyme N6-(dihydrolipoyl)lysine <=> CoA + [Dihydrolipoyllysine-residue acetyltransferase] S-acetyldihydrolipoyllysine (R02569, EC 2.3.1.12). Catalysed by pyruvate dehydrogenase E2 component (dihydrolipoyllysine-residue acetyltransferase): H9L15_02615.
Alternative to steps 1-3: Pyruvate <=> Acetyl-CoA. Pyruvate + CoA + NAD+ <=> Acetyl-CoA + CO2 + NADH + H+ (R00209, EC 1.2.1.104). Catalysed by pyruvate dehydrogenase E1 component subunit alpha: pdhA; pyruvate dehydrogenase E1 component subunit beta: H9L15_10840; dihydrolipoyl dehydrogenase: lpdA (H9L15_02600); pyruvate dehydrogenase E2 component (dihydrolipoyllysine-residue acetyltransferase): H9L15_02615. Alternatively: 2 Reduced ferredoxin + Acetyl-CoA + CO2 + 2 H+ <=> 2 Oxidized ferredoxin + Pyruvate + CoA (R01196, EC 1.2.7.11). Catalysed by 2-oxoglutarate/2-oxoacid ferredoxin oxidoreductase subunit alpha: H9L15_01955; 2-oxoglutarate/2-oxoacid ferredoxin oxidoreductase subunit beta: H9L15_01950.
4. Enzyme N6-(dihydrolipoyl)lysine <=> Enzyme N6-(lipoyl)lysine. Enzyme N6-(dihydrolipoyl)lysine + NAD+ <=> Enzyme N6-(lipoyl)lysine + NADH + H+ (R07618, EC 1.8.1.4). Catalysed by dihydrolipoyl dehydrogenase: lpdA.

Reaction sequence 4:
1. L-Serine <=> O-Acetyl-L-serine. L-Serine + Acetyl-CoA <=> O-Acetyl-L-serine + CoA (R00586, EC 2.3.1.30). Catalysed by serine O-acetyltransferase: H9L15_13610.
2. O-Acetyl-L-serine + Hydrogen sulfide <=> L-Cysteine. O-Acetyl-L-serine + Hydrogen sulfide <=> L-Cysteine + Acetate (R00897, EC 2.5.1.47). Catalysed by cysteine synthase: cysK (H9L15_01890).

Reaction sequence 5:
1. L-Glutamate <=> gamma-L-Glutamyl-L-cysteine. ATP + L-Glutamate + L-Cysteine <=> ADP + Orthophosphate + gamma-L-Glutamyl-L-cysteine (R00894, EC 6.3.2.2). Catalysed by glutamate---cysteine ligase: H9L15_03115.
2. gamma-L-Glutamyl-L-cysteine <=> Glutathione. ATP + gamma-L-Glutamyl-L-cysteine + Glycine <=> ADP + Orthophosphate + Glutathione (R00497, EC 6.3.2.3). Catalysed by glutathione synthase: gshB (H9L15_00355).

Reaction sequence 6 (genes listed for only part of it):
1. GTP <=> Formamidopyrimidine nucleoside triphosphate. GTP + H2O <=> Formamidopyrimidine nucleoside triphosphate (R00428, EC 3.5.4.16). Catalysed by GTP cyclohydrolase IA: folE (H9L15_01730).
2. Formamidopyrimidine nucleoside triphosphate <=> 2,5-Diaminopyrimidine nucleoside triphosphate. Formamidopyrimidine nucleoside triphosphate + H2O <=> 2,5-Diaminopyrimidine nucleoside triphosphate + Formate (R05046, EC 3.5.4.16). Catalysed by GTP cyclohydrolase IA: folE.
3. 2,5-Diaminopyrimidine nucleoside triphosphate <=> 2,5-Diamino-6-(5'-triphosphoryl-3',4'-trihydroxy-2'-oxopentyl)-amino-4-oxopyrimidine (R05048, EC 3.5.4.16). Catalysed by GTP cyclohydrolase IA: folE.
4. 2,5-Diamino-6-(5'-triphosphoryl-3',4'-trihydroxy-2'-oxopentyl)-amino-4-oxopyrimidine <=> 7,8-Dihydroneopterin 3'-triphosphate. 7,8-Dihydroneopterin 3'-triphosphate + H2O <=> 2,5-Diamino-6-(5'-triphosphoryl-3',4'-trihydroxy-2'-oxopentyl)-amino-4-oxopyrimidine (R04639, EC 3.5.4.16). Catalysed by GTP cyclohydrolase IA: folE.
5. 7,8-Dihydroneopterin 3'-triphosphate <=> Dihydroneopterin phosphate. Reaction R04638.
6. Dihydroneopterin phosphate <=> 7,8-Dihydroneopterin. Reaction R04621.
Alternative to steps 5-6: 7,8-Dihydroneopterin 3'-triphosphate <=> 7,8-Dihydroneopterin. 7,8-Dihydroneopterin 3'-triphosphate + 3 H2O <=> 7,8-Dihydroneopterin + 3 Orthophosphate (R04620, EC 3.1.3.1). Catalysed by alkaline phosphatase D: H9L15_02205.
7. 7,8-Dihydroneopterin <=> 6-(Hydroxymethyl)-7,8-dihydropterin. 7,8-Dihydroneopterin <=> Glycolaldehyde + 6-(Hydroxymethyl)-7,8-dihydropterin (R03504, EC 4.1.2.25). Catalysed by 7,8-dihydroneopterin aldolase/epimerase/oxygenase: H9L15_00490.
8. 6-(Hydroxymethyl)-7,8-dihydropterin <=> 6-Hydroxymethyl-7,8-dihydropterin diphosphate. Reaction R03503.
9. From the product of step 7: 6-(Hydroxymethyl)-7,8-dihydropterin <=> Dihydropteroate. 6-(Hydroxymethyl)-7,8-dihydropterin + 4-Aminobenzoate <=> Dihydropteroate + H2O (R03066, EC 2.5.1.15). Catalysed by dihydropteroate synthase: folP (H9L15_00460).
10. From the product of step 8: 6-Hydroxymethyl-7,8-dihydropterin diphosphate <=> Dihydropteroate. 6-Hydroxymethyl-7,8-dihydropterin diphosphate + 4-Aminobenzoate <=> Diphosphate + Dihydropteroate (R03067, EC 2.5.1.15). Catalysed by dihydropteroate synthase: folP.
11. Dihydropteroate <=> Dihydrofolate. ATP + Dihydropteroate + L-Glutamate <=> ADP + Orthophosphate + Dihydrofolate (R02237, EC 6.3.2.12, 6.3.2.17). Catalysed by dihydrofolate synthase / folylpolyglutamate synthase: H9L15_13550.
12. Dihydrofolate <=> Tetrahydrofolate. Tetrahydrofolate + NAD+ <=> Dihydrofolate + NADH + H+ (R00936, EC 1.5.1.3). Catalysed by dihydrofolate reductase: H9L15_02405. Alternatively: Tetrahydrofolate + NADP+ <=> Dihydrofolate + NADPH + H+ (R00939, EC 1.5.1.3). Catalysed by dihydrofolate reductase: H9L15_02405.

Reaction sequence 7 (genes listed for only part of it):
1. Acetyl-CoA + Oxaloacetate <=> Citrate. Reaction R00351.
2. Citrate <=> Isocitrate. Citrate <=> cis-Aconitate + H2O (R01325, EC 4.2.1.3). Catalysed by aconitate hydratase A / 2-methylisocitrate dehydratase: acnA (H9L15_04830). Then: Isocitrate <=> cis-Aconitate + H2O (R01900, EC 4.2.1.3). Catalysed by aconitate hydratase A / 2-methylisocitrate dehydratase: acnA. Alternatively: Citrate <=> Isocitrate (R01324, EC 4.2.1.3). Catalysed by aconitate hydratase A / 2-methylisocitrate dehydratase: acnA.
3. Isocitrate <=> 2-Oxoglutarate. Isocitrate + NADP+ <=> Oxalosuccinate + NADPH + H+ (R01899, EC 1.1.1.42). Catalysed by isocitrate dehydrogenase: H9L15_10305. Then: Oxalosuccinate <=> 2-Oxoglutarate + CO2 (R00268, EC 1.1.1.42). Catalysed by isocitrate dehydrogenase: H9L15_10305. Alternatively: Isocitrate + NADP+ <=> 2-Oxoglutarate + CO2 + NADPH + H+ (R00267, EC 1.1.1.42). Catalysed by isocitrate dehydrogenase: H9L15_10305.
4. 2-Oxoglutarate + Enzyme N6-(lipoyl)lysine => [Dihydrolipoyllysine-residue succinyltransferase] S-succinyldihydrolipoyllysine. Reaction R00621 then R03316 or R01700.
5. [Dihydrolipoyllysine-residue succinyltransferase] S-succinyldihydrolipoyllysine => Succinyl-CoA + Enzyme N6-(dihydrolipoyl)lysine. Succinyl-CoA + Enzyme N6-(dihydrolipoyl)lysine <=> CoA + [Dihydrolipoyllysine-residue succinyltransferase] S-succinyldihydrolipoyllysine (R02570, EC 2.3.1.61). Catalysed by 2-oxoglutarate dehydrogenase E2 component (dihydrolipoamide succinyltransferase): H9L15_12830.
6. Enzyme N6-(dihydrolipoyl)lysine <=> Enzyme N6-(lipoyl)lysine. Reaction R07618 (lpdA), as in step 4 of reaction sequence 3.
Alternative to steps 4-5: 2-Oxoglutarate <=> Succinyl-CoA. 2 Reduced ferredoxin + Succinyl-CoA + CO2 + 2 H+ <=> 2 Oxidized ferredoxin + 2-Oxoglutarate + CoA (R01197, EC 1.2.7.11, 1.2.7.3). Catalysed by 2-oxoglutarate/2-oxoacid ferredoxin oxidoreductase subunit alpha: H9L15_01955; 2-oxoglutarate/2-oxoacid ferredoxin oxidoreductase subunit beta: H9L15_01950.
7. Succinyl-CoA <=> Succinate. ATP + Succinate + CoA <=> ADP + Orthophosphate + Succinyl-CoA (R00405, EC 6.2.1.5). Catalysed by succinyl-CoA synthetase alpha subunit: sucD (H9L15_02710); succinyl-CoA synthetase beta subunit: sucC (H9L15_07135).
8. Succinate <=> Fumarate. Quinone + Succinate <=> Hydroquinone + Fumarate (R02164, EC 1.3.5.1). Catalysed by succinate dehydrogenase flavoprotein subunit: H9L15_04015; succinate dehydrogenase iron-sulfur subunit: H9L15_02790; succinate dehydrogenase cytochrome b subunit: sdhC (H9L15_04025); succinate dehydrogenase membrane anchor subunit: sdhD (H9L15_04020).
9. Fumarate <=> (S)-Malate. Reaction R01082.
10. (S)-Malate <=> Oxaloacetate. (S)-Malate + NAD+ <=> Oxaloacetate + NADH + H+ (R00342, EC 1.1.1.37). Catalysed by malate dehydrogenase: mdh (H9L15_02720).

Reaction sequence 8 (genes listed for only part of it):
1. CO2 + D-Ribulose 1,5-bisphosphate <=> 3-Phospho-D-glycerate. Reaction R00024.
2. 3-Phospho-D-glycerate <=> 3-Phospho-D-glyceroyl phosphate. ATP + 3-Phospho-D-glycerate <=> ADP + 3-Phospho-D-glyceroyl phosphate (R01512, EC 2.7.2.3). Catalysed by phosphoglycerate kinase: H9L15_09210.
3. 3-Phospho-D-glyceroyl phosphate <=> D-Glyceraldehyde 3-phosphate. D-Glyceraldehyde 3-phosphate + Orthophosphate + NAD+ <=> 3-Phospho-D-glyceroyl phosphate + NADH + H+ (R01061, EC 1.2.1.12). Catalysed by glyceraldehyde 3-phosphate dehydrogenase (phosphorylating): gap (H9L15_09205).
4. D-Glyceraldehyde 3-phosphate <=> Glycerone phosphate. Reaction R01015.
5. D-Glyceraldehyde 3-phosphate + Glycerone phosphate <=> D-Fructose 1,6-bisphosphate. D-Fructose 1,6-bisphosphate <=> Glycerone phosphate + D-Glyceraldehyde 3-phosphate (R01068, EC 4.1.2.13). Catalysed by fructose-bisphosphate aldolase, class I: H9L15_09220.
6. D-Fructose 1,6-bisphosphate <=> D-Fructose 6-phosphate. D-Fructose 1,6-bisphosphate + H2O <=> D-Fructose 6-phosphate + Orthophosphate (R00762, EC 3.1.3.11). Catalysed by fructose-1,6-bisphosphatase II / sedoheptulose-1,7-bisphosphatase: glpX (H9L15_15595).
7. D-Fructose 6-phosphate + D-Glyceraldehyde 3-phosphate <=> D-Erythrose 4-phosphate + D-Xylulose 5-phosphate (R01067, EC 2.2.1.1). Catalysed by transketolase: tkt (H9L15_09200).
8. D-Erythrose 4-phosphate + Glycerone phosphate <=> Sedoheptulose 1,7-bisphosphate. Sedoheptulose 1,7-bisphosphate <=> Glycerone phosphate + D-Erythrose 4-phosphate (R01829, EC 4.1.2.13). Catalysed by fructose-bisphosphate aldolase, class I: H9L15_09220.
9. From the product of step 7: D-Erythrose 4-phosphate + D-Fructose 6-phosphate <=> Sedoheptulose 7-phosphate + D-Glyceraldehyde 3-phosphate. Reaction R08575.
10. From the product of step 8: Sedoheptulose 1,7-bisphosphate <=> Sedoheptulose 7-phosphate. Sedoheptulose 1,7-bisphosphate + H2O <=> Sedoheptulose 7-phosphate + Orthophosphate (R01845, EC 3.1.3.11, 3.1.3.37). Catalysed by fructose-1,6-bisphosphatase II / sedoheptulose-1,7-bisphosphatase: glpX.
11. Sedoheptulose 7-phosphate + D-Glyceraldehyde 3-phosphate <=> D-Ribose 5-phosphate + D-Xylulose 5-phosphate (R01641, EC 2.2.1.1). Catalysed by transketolase: tkt.
12. D-Ribose 5-phosphate <=> D-Ribulose 5-phosphate (R01056, EC 5.3.1.6). Catalysed by ribose 5-phosphate isomerase B: rpiB (H9L15_08920).
13. From the product of step 11: D-Xylulose 5-phosphate <=> D-Ribulose 5-phosphate. D-Ribulose 5-phosphate <=> D-Xylulose 5-phosphate (R01529, EC 5.1.3.1). Catalysed by ribulose-phosphate 3-epimerase: H9L15_06640.
14. D-Ribulose 5-phosphate <=> D-Ribulose 1,5-bisphosphate. Reaction R01523.

Reaction sequence 9 (genes listed for only part of it):
1. Pyruvate <=> (S)-2-Acetolactate. (S)-2-Acetolactate + CO2 <=> 2 Pyruvate (R00226, EC 2.2.1.6). Catalysed by acetolactate synthase I/II/III large subunit: H9L15_01025, H9L15_13885; acetolactate synthase II small subunit: H9L15_01030.
2. (S)-2-Acetolactate <=> 3-Hydroxy-3-methyl-2-oxobutanoic acid (R05071, EC 1.1.1.86). Catalysed by ketol-acid reductoisomerase: ilvC (H9L15_01020), ilvC (H9L15_09960).
3. 3-Hydroxy-3-methyl-2-oxobutanoic acid => (R)-2,3-Dihydroxy-3-methylbutanoate. (R)-2,3-Dihydroxy-3-methylbutanoate + NADP+ <=> 3-Hydroxy-3-methyl-2-oxobutanoic acid + NADPH + H+ (R04440, EC 1.1.1.86). Catalysed by ketol-acid reductoisomerase: ilvC.
Alternative to steps 2-3: (S)-2-Acetolactate => (R)-2,3-Dihydroxy-3-methylbutanoate. (R)-2,3-Dihydroxy-3-methylbutanoate + NADP+ <=> (S)-2-Acetolactate + NADPH + H+ (R04439, EC 1.1.1.86). Catalysed by ketol-acid reductoisomerase: ilvC.
4. (R)-2,3-Dihydroxy-3-methylbutanoate <=> 3-Methyl-2-oxobutanoic acid. Reaction R04441.
5. 3-Methyl-2-oxobutanoic acid <=> L-Valine. L-Valine + 2-Oxoglutarate <=> 3-Methyl-2-oxobutanoic acid + L-Glutamate (R01214, EC 2.6.1.42). Catalysed by branched-chain amino acid aminotransferase: H9L15_12175.
6. New starting compound: 2-Oxobutanoate <=> (S)-2-Aceto-2-hydroxybutanoate. Pyruvate + 2-Oxobutanoate <=> (S)-2-Aceto-2-hydroxybutanoate + CO2 (R08648, EC 2.2.1.6). Catalysed by acetolactate synthase I/II/III large subunit: H9L15_01025, H9L15_13885; acetolactate synthase II small subunit: H9L15_01030.
7. (S)-2-Aceto-2-hydroxybutanoate <=> (R)-3-Hydroxy-3-methyl-2-oxopentanoate (R05069, EC 1.1.1.86). Catalysed by ketol-acid reductoisomerase: ilvC.
8. (R)-3-Hydroxy-3-methyl-2-oxopentanoate => (R)-2,3-Dihydroxy-3-methylpentanoate. (R)-2,3-Dihydroxy-3-methylpentanoate + NADP+ <=> (R)-3-Hydroxy-3-methyl-2-oxopentanoate + NADPH + H+ (R05068, EC 1.1.1.86). Catalysed by ketol-acid reductoisomerase: ilvC.
9. (R)-2,3-Dihydroxy-3-methylpentanoate <=> (S)-3-Methyl-2-oxopentanoic acid. Reaction R05070.
10. (S)-3-Methyl-2-oxopentanoic acid <=> L-Isoleucine. L-Isoleucine + 2-Oxoglutarate <=> (S)-3-Methyl-2-oxopentanoic acid + L-Glutamate (R02199, EC 2.6.1.42). Catalysed by branched-chain amino acid aminotransferase: H9L15_12175.

Reaction sequence 10:
1. ADP <=> dADP. dADP + Thioredoxin disulfide + H2O <=> Thioredoxin + ADP (R02017, EC 1.17.4.1). Catalysed by ribonucleoside-diphosphate reductase beta chain: H9L15_07820.
2. dADP <=> dATP. ATP + dADP <=> ADP + dATP (R01137, EC 2.7.4.6). Catalysed by nucleoside-diphosphate kinase: ndk (H9L15_09640).
3. New starting compound: GDP <=> dGDP. dGDP + Thioredoxin disulfide + H2O <=> GDP + Thioredoxin (R02019, EC 1.17.4.1). Catalysed by ribonucleoside-diphosphate reductase beta chain: H9L15_07820.
4. dGDP <=> dGTP. ATP + dGDP <=> ADP + dGTP (R01857, EC 2.7.4.6). Catalysed by nucleoside-diphosphate kinase: ndk.
5. New starting compound: CDP <=> dCDP. dCDP + Thioredoxin disulfide + H2O <=> Thioredoxin + CDP (R02024, EC 1.17.4.1). Catalysed by ribonucleoside-diphosphate reductase beta chain: H9L15_07820.
6. dCDP <=> dCTP. ATP + dCDP <=> ADP + dCTP (R02326, EC 2.7.4.6). Catalysed by nucleoside-diphosphate kinase: ndk.
7. New starting compound: UDP <=> dUDP. dUDP + Thioredoxin disulfide + H2O <=> Thioredoxin + UDP (R02018, EC 1.17.4.1). Catalysed by ribonucleoside-diphosphate reductase beta chain: H9L15_07820.
8. dUDP <=> dUTP. ATP + dUDP <=> ADP + dUTP (R02331, EC 2.7.4.6). Catalysed by nucleoside-diphosphate kinase: ndk.

Reaction sequence 11 (genes listed for only part of it):
1. L-Aspartate <=> 4-Phospho-L-aspartate. Reaction R00480.
2. 4-Phospho-L-aspartate <=> L-Aspartate 4-semialdehyde. L-Aspartate 4-semialdehyde + Orthophosphate + NADP+ <=> 4-Phospho-L-aspartate + NADPH + H+ (R02291, EC 1.2.1.11). Catalysed by aspartate-semialdehyde dehydrogenase: H9L15_11200.
3. L-Aspartate 4-semialdehyde <=> L-Homoserine. L-Homoserine + NAD+ <=> L-Aspartate 4-semialdehyde + NADH + H+ (R01773, EC 1.1.1.3). Catalysed by homoserine dehydrogenase: H9L15_01000. Alternatively: L-Homoserine + NADP+ <=> L-Aspartate 4-semialdehyde + NADPH + H+ (R01775, EC 1.1.1.3). Catalysed by homoserine dehydrogenase: H9L15_01000.
4. L-Homoserine <=> O-Succinyl-L-homoserine. Succinyl-CoA + L-Homoserine <=> CoA + O-Succinyl-L-homoserine (R01777, EC 2.3.1.46). Catalysed by homoserine O-acetyltransferase/O-succinyltransferase: H9L15_00915.
5. O-Succinyl-L-homoserine <=> L-Cystathionine. O-Succinyl-L-homoserine + L-Cysteine <=> L-Cystathionine + Succinate (R03260, EC 2.5.1.48). Catalysed by cystathionine gamma-synthase: H9L15_00910.
6. From the product of step 3: L-Homoserine <=> O-Phospho-L-homoserine. ATP + L-Homoserine <=> ADP + O-Phospho-L-homoserine (R01771, EC 2.7.1.39). Catalysed by homoserine kinase: H9L15_01005.
7. O-Phospho-L-homoserine <=> L-Cystathionine. Reaction R13363.
8. L-Cystathionine <=> L-Homocysteine. L-Cystathionine + H2O <=> L-Homocysteine + Ammonia + Pyruvate (R01286, EC 4.4.1.13). Catalysed by cysteine-S-conjugate beta-lyase: metC (H9L15_12285).
9. L-Homocysteine <=> L-Methionine. 5-Methyltetrahydrofolate + L-Homocysteine <=> Tetrahydrofolate + L-Methionine (R00946, EC 2.1.1.13). Catalysed by 5-methyltetrahydrofolate--homocysteine methyltransferase: H9L15_02750, metH (H9L15_02755).

Reaction sequence 12 (genes listed for only part of it):
1. 5-Phospho-alpha-D-ribose 1-diphosphate + L-Glutamine <=> 5-Phosphoribosylamine. Reaction R01072.
2. 5-Phosphoribosylamine <=> 5'-Phosphoribosylglycinamide. ATP + 5-Phosphoribosylamine + Glycine <=> ADP + Orthophosphate + 5'-Phosphoribosylglycinamide (R04144, EC 6.3.4.13). Catalysed by phosphoribosylamine---glycine ligase: H9L15_15950.
3. 5'-Phosphoribosylglycinamide <=> 5'-Phosphoribosyl-N-formylglycinamide. Formate + ATP + 5'-Phosphoribosylglycinamide <=> ADP + Orthophosphate + 5'-Phosphoribosyl-N-formylglycinamide (R06974, EC 6.3.1.21). Catalysed by phosphoribosylglycinamide formyltransferase 2: purT (H9L15_05035).
4. 5'-Phosphoribosyl-N-formylglycinamide <=> 2-(Formamido)-N1-(5'-phosphoribosyl)acetamidine. ATP + 5'-Phosphoribosyl-N-formylglycinamide + L-Glutamine + H2O <=> ADP + Orthophosphate + 2-(Formamido)-N1-(5'-phosphoribosyl)acetamidine + L-Glutamate (R04463, EC 6.3.5.3). Catalysed by phosphoribosylformylglycinamidine synthase subunit PurS: purS (H9L15_04240); phosphoribosylformylglycinamidine synthase subunit PurQ / glutaminase: purQ (H9L15_04235); phosphoribosylformylglycinamidine synthase subunit PurL: purL (H9L15_03030).
5. 2-(Formamido)-N1-(5'-phosphoribosyl)acetamidine <=> Aminoimidazole ribotide. Reaction R04208.
6. Aminoimidazole ribotide <=> 5-Carboxyamino-1-(5-phospho-D-ribosyl)imidazole. ATP + Aminoimidazole ribotide + HCO3- <=> ADP + Orthophosphate + 5-Carboxyamino-1-(5-phospho-D-ribosyl)imidazole (R07404, EC 6.3.4.18). Catalysed by 5-(carboxyamino)imidazole ribonucleotide synthase: H9L15_05100.
7. 5-Carboxyamino-1-(5-phospho-D-ribosyl)imidazole <=> 1-(5-Phospho-D-ribosyl)-5-amino-4-imidazolecarboxylate (R07405, EC 5.4.99.18). Catalysed by 5-(carboxyamino)imidazole ribonucleotide mutase: purE (H9L15_05095).
8. 1-(5-Phospho-D-ribosyl)-5-amino-4-imidazolecarboxylate <=> 1-(5'-Phosphoribosyl)-5-amino-4-(N-succinocarboxamide)-imidazole. Reaction R04591.
9. 1-(5'-Phosphoribosyl)-5-amino-4-(N-succinocarboxamide)-imidazole <=> 1-(5'-Phosphoribosyl)-5-amino-4-imidazolecarboxamide. 1-(5'-Phosphoribosyl)-5-amino-4-(N-succinocarboxamide)-imidazole <=> Fumarate + 1-(5'-Phosphoribosyl)-5-amino-4-imidazolecarboxamide (R04559, EC 4.3.2.2). Catalysed by adenylosuccinate lyase: H9L15_12975.
10. 1-(5'-Phosphoribosyl)-5-amino-4-imidazolecarboxamide <=> 1-(5'-Phosphoribosyl)-5-formamido-4-imidazolecarboxamide. Reaction R04560 or R06975.
11. 1-(5'-Phosphoribosyl)-5-formamido-4-imidazolecarboxamide <=> IMP. Reaction R01127.

Reaction sequence 13 (genes listed for only part of it):
1. alpha-D-Glucose <=> alpha-D-Glucose 6-phosphate. ATP + alpha-D-Glucose <=> ADP + alpha-D-Glucose 6-phosphate (R01786, EC 2.7.1.2). Catalysed by glucokinase: H9L15_02695, glk (H9L15_10760).
2. alpha-D-Glucose 6-phosphate <=> D-Fructose 6-phosphate. Reaction R13199.
3. D-Fructose 6-phosphate <=> D-Fructose 1,6-bisphosphate. ATP + D-Fructose 6-phosphate <=> ADP + D-Fructose 1,6-bisphosphate (R00756, EC 2.7.1.11). Catalysed by ATP-dependent phosphofructokinase / diphosphate-dependent phosphofructokinase: H9L15_03730.
4. D-Fructose 1,6-bisphosphate <=> Glycerone phosphate + D-Glyceraldehyde 3-phosphate. Reaction R01068 (H9L15_09220), as in step 5 of reaction sequence 8.
5. Glycerone phosphate <=> D-Glyceraldehyde 3-phosphate. Reaction R01015.
6. D-Glyceraldehyde 3-phosphate <=> 3-Phospho-D-glyceroyl phosphate. Reaction R01061 (gap), as in step 3 of reaction sequence 8.
7. 3-Phospho-D-glyceroyl phosphate <=> 3-Phospho-D-glycerate. Reaction R01512 (H9L15_09210), as in step 2 of reaction sequence 8.
8. 3-Phospho-D-glycerate <=> 2-Phospho-D-glycerate. Reaction R01518.
9. 2-Phospho-D-glycerate <=> Phosphoenolpyruvate. 2-Phospho-D-glycerate <=> Phosphoenolpyruvate + H2O (R00658, EC 4.2.1.11). Catalysed by enolase 1/2/3: eno (H9L15_10860).
10. Phosphoenolpyruvate <=> Pyruvate. Reaction R00200.

Reaction sequence 14 (genes listed for only part of it):
1. D-Glyceraldehyde 3-phosphate + Pyruvate <=> 1-Deoxy-D-xylulose 5-phosphate. Reaction R05636.
2. 1-Deoxy-D-xylulose 5-phosphate <=> 2-C-Methyl-D-erythritol 4-phosphate. 2-C-Methyl-D-erythritol 4-phosphate + NADP+ <=> 1-Deoxy-D-xylulose 5-phosphate + NADPH + H+ (R05688, EC 1.1.1.267). Catalysed by 1-deoxy-D-xylulose-5-phosphate reductoisomerase: H9L15_10350.
3. 2-C-Methyl-D-erythritol 4-phosphate <=> 4-(Cytidine 5'-diphospho)-2-C-methyl-D-erythritol. 2-C-Methyl-D-erythritol 4-phosphate + CTP <=> 4-(Cytidine 5'-diphospho)-2-C-methyl-D-erythritol + Diphosphate (R05633, EC 2.7.7.60). Catalysed by 2-C-methyl-D-erythritol 4-phosphate cytidylyltransferase: H9L15_10550; 2-C-methyl-D-erythritol 4-phosphate cytidylyltransferase / 2-C-methyl-D-erythritol 2,4-cyclodiphosphate synthase: ispF (H9L15_10555).
4. 4-(Cytidine 5'-diphospho)-2-C-methyl-D-erythritol <=> 2-Phospho-4-(cytidine 5'-diphospho)-2-C-methyl-D-erythritol. Reaction R05634.
5. 2-Phospho-4-(cytidine 5'-diphospho)-2-C-methyl-D-erythritol <=> 2-C-Methyl-D-erythritol 2,4-cyclodiphosphate. 2-Phospho-4-(cytidine 5'-diphospho)-2-C-methyl-D-erythritol <=> 2-C-Methyl-D-erythritol 2,4-cyclodiphosphate + CMP (R05637, EC 4.6.1.12). Catalysed by 2-C-methyl-D-erythritol 4-phosphate cytidylyltransferase / 2-C-methyl-D-erythritol 2,4-cyclodiphosphate synthase: ispF.
6. 2-C-Methyl-D-erythritol 2,4-cyclodiphosphate <=> 1-Hydroxy-2-methyl-2-butenyl 4-diphosphate. 2-C-Methyl-D-erythritol 2,4-cyclodiphosphate + 2 Reduced ferredoxin <=> 1-Hydroxy-2-methyl-2-butenyl 4-diphosphate + H2O + 2 Oxidized ferredoxin (R08689, EC 1.17.7.1). Catalysed by (E)-4-hydroxy-3-methylbut-2-enyl-diphosphate synthase: ispG (H9L15_05740). Alternatively: 1-Hydroxy-2-methyl-2-butenyl 4-diphosphate + H2O + Oxidized flavodoxin <=> 2-C-Methyl-D-erythritol 2,4-cyclodiphosphate + Reduced flavodoxin (R10859, EC 1.17.7.3). Catalysed by (E)-4-hydroxy-3-methylbut-2-enyl-diphosphate synthase: ispG.
7. 1-Hydroxy-2-methyl-2-butenyl 4-diphosphate <=> Isopentenyl diphosphate. 1-Hydroxy-2-methyl-2-butenyl 4-diphosphate + 2 Reduced ferredoxin + 2 H+ <=> Isopentenyl diphosphate + 2 Oxidized ferredoxin + H2O (R05884, EC 1.17.7.4). Catalysed by 4-hydroxy-3-methylbut-2-en-1-yl diphosphate reductase: ispH (H9L15_14540), ispH (H9L15_15680).
8. Isopentenyl diphosphate <=> Dimethylallyl diphosphate. Reaction R01123.

Reaction sequence 15 (genes listed for only part of it):
1. Malonyl-[acyl-carrier protein] <=> Malonyl-[acp] methyl ester. Reaction R09543.
2. Malonyl-[acp] methyl ester <=> 3-Ketoglutaryl-[acp] methyl ester. Malonyl-[acp] methyl ester + Malonyl-[acyl-carrier protein] <=> 3-Ketoglutaryl-[acp] methyl ester + CO2 + Acyl-carrier protein (R10115, EC 2.3.1.179). Catalysed by 3-oxoacyl-[acyl-carrier-protein] synthase II: fabF (H9L15_00285).
3. 3-Ketoglutaryl-[acp] methyl ester <=> 3-Hydroxyglutaryl-[acp] methyl ester. 3-Ketoglutaryl-[acp] methyl ester + NADPH + H+ <=> 3-Hydroxyglutaryl-[acp] methyl ester + NADP+ (R10116, EC 1.1.1.100). Catalysed by 3-oxoacyl-[acyl-carrier protein] reductase: H9L15_04035, fabG (H9L15_12945).
4. 3-Hydroxyglutaryl-[acp] methyl ester <=> Enoylglutaryl-[acp] methyl ester. Reaction R10117.
5. Enoylglutaryl-[acp] methyl ester <=> Glutaryl-[acp] methyl ester. Enoylglutaryl-[acp] methyl ester + NADPH + H+ <=> Glutaryl-[acp] methyl ester + NADP+ (R10118, EC 1.3.1.10). Catalysed by enoyl-[acyl-carrier protein] reductase I: fabI (H9L15_15405).
6. Glutaryl-[acp] methyl ester <=> 3-Ketopimeloyl-[acp] methyl ester. Glutaryl-[acp] methyl ester + Malonyl-[acyl-carrier protein] <=> 3-Ketopimeloyl-[acp] methyl ester + CO2 + Acyl-carrier protein (R10119, EC 2.3.1.179). Catalysed by 3-oxoacyl-[acyl-carrier-protein] synthase II: fabF.
7. 3-Ketopimeloyl-[acp] methyl ester <=> 3-Hydroxypimeloyl-[acp] methyl ester. 3-Ketopimeloyl-[acp] methyl ester + NADPH + H+ <=> 3-Hydroxypimeloyl-[acp] methyl ester + NADP+ (R10120, EC 1.1.1.100). Catalysed by 3-oxoacyl-[acyl-carrier protein] reductase: H9L15_04035, fabG.
8. 3-Hydroxypimeloyl-[acp] methyl ester <=> Enoylpimeloyl-[acp] methyl ester. Reaction R10121.
9. Enoylpimeloyl-[acp] methyl ester <=> Pimeloyl-[acyl-carrier protein] methyl ester. Enoylpimeloyl-[acp] methyl ester + NADPH + H+ <=> Pimeloyl-[acyl-carrier protein] methyl ester + NADP+ (R10122, EC 1.3.1.10). Catalysed by enoyl-[acyl-carrier protein] reductase I: fabI.
10. Pimeloyl-[acyl-carrier protein] methyl ester <=> Pimeloyl-[acyl-carrier protein]. Reaction R09725.

Reaction sequence 16 (genes listed for only part of it):
1. Acetyl-CoA + Oxaloacetate <=> Citrate. Reaction R00351.
2. Citrate <=> cis-Aconitate. Reaction R01325 (acnA), as in step 2 of reaction sequence 7.
3. cis-Aconitate <=> Isocitrate. Reaction R01900 (acnA), as in step 2 of reaction sequence 7.
4. Isocitrate <=> Glyoxylate. Isocitrate <=> Succinate + Glyoxylate (R00479, EC 4.1.3.1). Catalysed by isocitrate/methylisocitrate lyase: aceA (H9L15_06105).
5. Acetyl-CoA + Glyoxylate <=> (S)-Malate. (S)-Malate + CoA <=> Acetyl-CoA + H2O + Glyoxylate (R00472, EC 2.3.3.9). Catalysed by malate synthase: aceB (H9L15_06095).
6. (S)-Malate <=> Oxaloacetate. Reaction R00342 (mdh), as in step 10 of reaction sequence 7.

Reaction sequence 17 (genes listed for only part of it):
1. L-Glutamyl-tRNA(Glu) <=> (S)-4-Amino-5-oxopentanoate. Reaction R04109.
2. (S)-4-Amino-5-oxopentanoate <=> 5-Aminolevulinate. Reaction R02272.
3. 5-Aminolevulinate <=> Porphobilinogen. 2 5-Aminolevulinate <=> Porphobilinogen + 2 H2O (R00036, EC 4.2.1.24). Catalysed by porphobilinogen synthase: hemB (H9L15_02105).
4. Porphobilinogen <=> Hydroxymethylbilane. Reaction R00084.
5. Hydroxymethylbilane <=> Uroporphyrinogen III. Hydroxymethylbilane <=> Uroporphyrinogen III + H2O (R03165, EC 4.2.1.75). Catalysed by uroporphyrinogen-III synthase: H9L15_06610.
6. Uroporphyrinogen III <=> Precorrin 2. 2 S-Adenosyl-L-methionine + Uroporphyrinogen III <=> 2 S-Adenosyl-L-homocysteine + Precorrin 2 (R03194, EC 2.1.1.107). Catalysed by uroporphyrin-III C-methyltransferase / precorrin-2 dehydrogenase / sirohydrochlorin ferrochelatase: cobA (H9L15_01075).
7. Precorrin 2 <=> Sirohydrochlorin. Precorrin 2 + NAD+ <=> Sirohydrochlorin + NADH + H+ (R03947, EC 1.3.1.76). Catalysed by uroporphyrin-III C-methyltransferase / precorrin-2 dehydrogenase / sirohydrochlorin ferrochelatase: cobA.
8. Sirohydrochlorin <=> Siroheme. Siroheme + 2 H+ <=> Fe2+ + Sirohydrochlorin (R02864, EC 4.99.1.4). Catalysed by uroporphyrin-III C-methyltransferase / precorrin-2 dehydrogenase / sirohydrochlorin ferrochelatase: cobA.

Reaction sequence 18 (genes listed for only part of it):
1. UDP <=> dUDP. Reaction R02018 (H9L15_07820), as in step 7 of reaction sequence 10.
2. dUDP <=> dUTP. Reaction R02331 (ndk), as in step 8 of reaction sequence 10.
3. dUTP <=> dUMP. Reaction R02100.

Name of this pathway: Metabolic pathways - Sphingomonas daechungensis
KEGG pathway sdh01100
Class: Pathway map
